AGORA2 Staphylococcus aureus subsp aureus M013: Urea cycle
Organism: Staphylococcus aureus subsp aureus M013
6 reactions and 7 genes.

1. N-acetylglutamate synthase (ACGS), EC 2.3.1.1
   Acetyl-CoA + L-glutamate -> N-acetyl-L-glutamate(2-) + CoA + H+  (cytosol)
   Genes: 1118959.3.167_19_1.peg or 1118959.3.167_19_1.peg

2. Acetylornithine deacetylase, reversible (ACODAr), EC 3.5.1.14, 3.5.1.16
   N(2)-acetyl-L-ornithine + H2O <-> Acetate + Ornithine  (cytosol)
   Genes: 1118959.3.169_15.peg or 1118959.3.853.peg

3. ornithine carbamoyltransferase (OCBT), EC 2.1.3.3
   Carbamoyl phosphate + Ornithine <-> L-citrulline + H+ + phosphate  (cytosol)
   Genes: 1118959.3.1073_21.peg or 1118959.3.2509_21.peg

4. N-acetyl-g-glutamyl-phosphate reductase (AGPR), EC 1.2.1.38
   2-acetamido-5-oxopentanoate + NADP+ + phosphate <-> N-acetyl-L-gamma-glutamyl phosphate(3-) + H+ + NADPH  (cytosol)
   Genes: 1118959.3.166_5.peg

5. Arginase (ARGN), EC 3.5.3.1
   L-arginine + H2O -> Ornithine + Urea  (cytosol)
   Genes: M013TW_RS10975

6. Spermidine Synthase (SPMS), EC 2.5.1.16
   S-Adenosylmethioninamine + Putrescine -> 5-Methylthioadenosine + H+ + Spermidine  (cytosol)

Genes: 1118959.3.167_19_1.peg, 1118959.3.169_15.peg, 1118959.3.853.peg, 1118959.3.166_5.peg, M013TW_RS10975, 1118959.3.1073_21.peg, 1118959.3.2509_21.peg